One subsystem of AGORA2 Lactobacillus lindneri TMW 1 2007, a genome-scale metabolic model of Lactobacillus lindneri TMW 1 2007, version 2.01: 19 reactions and 19 genes.
Reactions are grouped by the subsystem they have in other AGORA2 strains.

reaction | equation | compartment | EC | gene rule | PMID
Acetyl Coenzyme A Synthetase | Acetate + ATP + Coenzyme A => Acetyl-CoA + AMP + Diphosphate | cytoplasm | 6.2.1.1 | - | -
alcohol dehydrogenase (ethanol) | Ethanol + Nicotinamide adenine dinucleotide <=> Acetaldehyde + proton + Nicotinamide adenine dinucleotide - reduced | cytoplasm | 1.1.1.1, 1.1.1.71 | BGL34_RS04405 or BGL34_RS03545 or BGL34_RS03540 | -
Thiamin diphosphate carboxylase | Acetaldehyde + Thiamine diphosphate <=> Hydroxy ethyl Thiamin diphosphate | cytoplasm | - | BGL34_RS04645 | -
Enolase | D-Glycerate 2-phosphate <=> Water + Phosphoenolpyruvate | cytoplasm | 4.2.1.11 | BGL34_RS05610 or BGL34_RS02695 | -
Pyruvate Kinase | ADP + proton + Phosphoenolpyruvate => ATP + Pyruvate | cytoplasm | 2.7.1.40 | BGL34_RS01555 | -
L-Lactate Dehydrogenase | L-lactate + Nicotinamide adenine dinucleotide <=> proton + Nicotinamide adenine dinucleotide - reduced + Pyruvate | cytoplasm | 1.1.1.27 | BGL34_RS05865 or BGL34_RS03310 | -
aldose 1-epimerase (glucose), reversible | beta D-glucose <=> D-glucose | cytoplasm | 5.1.3.3 | BGL34_RS02645 | -
Hexokinase (D-Glucose:ATP) | ATP + D-glucose => ADP + D-Glucose 6-phosphate + proton | cytoplasm | 2.7.1.1, 2.7.1.2 | BGL34_RS01035 | -
alpha-D-Glucose 6-phosphate ketol-isomerase | D-Glucose 6-phosphate <=> beta-D-glucose 6-phosphate | cytoplasm | 5.3.1.9 | BGL34_RS00090 | -
beta-D-Glucose 6-phosphate ketol-isomerase | beta-D-glucose 6-phosphate <=> D-Fructose 6-phosphate | cytoplasm | 5.3.1.9 | BGL34_RS00090 | -
Phosphofructokinase | ATP + D-Fructose 6-phosphate => ADP + D-Fructose 1,6-bisphosphate + proton | cytoplasm | 2.7.1.11 | - | -
Glucose-6-Phosphate Isomerase | D-Glucose 6-phosphate <=> D-Fructose 6-phosphate | cytoplasm | 5.3.1.9 | BGL34_RS00090 | -
phosphoglucomutase | beta D-Glucose 1-phosphate <=> beta-D-glucose 6-phosphate | cytoplasm | 5.4.2.2 | BGL34_RS02650 | -
Phosphoglucomutase | D-Glucose 1-phosphate <=> D-Glucose 6-phosphate | cytoplasm | 5.4.2.2, 5.4.2.5, 5.4.2.8 | BGL34_RS04095 | -
ATPD-glucose 6-phosphotransferase | ATP + beta D-glucose => ADP + beta-D-glucose 6-phosphate + proton | cytoplasm | 2.7.1.1 | BGL34_RS01035 | -
Phosphoglycerate Mutase | D-Glycerate 2-phosphate <=> 3-Phospho-D-glycerate | cytoplasm | 5.4.2.1, 5.4.2.11, 5.4.2.12 | BGL34_RS06065 or BGL34_RS05970 | -
Phosphoglycerate Kinase | 3-Phospho-D-glycerate + ATP <=> 3-Phospho-D-glyceroyl phosphate + ADP | cytoplasm | 2.7.2.3 | BGL34_RS05620 | -
Glyceraldehyde-3-Phosphate Dehydrogenase | Glyceraldehyde 3-phosphate + Nicotinamide adenine dinucleotide + hydrogenphosphate <=> 3-Phospho-D-glyceroyl phosphate + proton + Nicotinamide adenine dinucleotide - reduced | cytoplasm | 1.2.1.12, 1.2.1.59 | BGL34_RS05625 | -
Triose-Phosphate Isomerase | Dihydroxyacetone phosphate <=> Glyceraldehyde 3-phosphate | cytoplasm | 5.3.1.1 | BGL34_RS05615 | -

Subsystem: Glycolysis/gluconeogenesis